A KEGG organism pathway
Organism: Riemerella anatipestifer CH3 (Prokaryotes > Bacteria > Bacteroidota > Riemerella)
Genes are placed on KEGG's reference pathway by orthology. The organism may not use every step.

Reaction sequence 1
Step 1: Chorismate => Anthranilate. Chorismate + Ammonia <=> Anthranilate + Pyruvate + H2O (R00985, EC 4.1.3.27). Catalysed by anthranilate synthase component I: M949_0044; anthranilate synthase component II: M949_0045. Alternatively: Chorismate + L-Glutamine <=> Anthranilate + Pyruvate + L-Glutamate (R00986, EC 4.1.3.27). Catalysed by anthranilate synthase component I: M949_0044; anthranilate synthase component II: M949_0045.
Step 2: Anthranilate => N-(5-Phospho-D-ribosyl)anthranilate. N-(5-Phospho-D-ribosyl)anthranilate + Diphosphate <=> Anthranilate + 5-Phospho-alpha-D-ribose 1-diphosphate (R01073, EC 2.4.2.18). Catalysed by anthranilate phosphoribosyltransferase: M949_0046.
Step 3: N-(5-Phospho-D-ribosyl)anthranilate <=> 1-(2-Carboxyphenylamino)-1-deoxy-D-ribulose 5-phosphate (R03509, EC 5.3.1.24). Catalysed by phosphoribosylanthranilate isomerase: M949_0049.
Step 4: 1-(2-Carboxyphenylamino)-1-deoxy-D-ribulose 5-phosphate => Indoleglycerol phosphate. 1-(2-Carboxyphenylamino)-1-deoxy-D-ribulose 5-phosphate <=> Indoleglycerol phosphate + CO2 + H2O (R03508, EC 4.1.1.48). Catalysed by indole-3-glycerol phosphate synthase: M949_0048.
Step 5: Indoleglycerol phosphate => L-Tryptophan. L-Serine + Indoleglycerol phosphate <=> L-Tryptophan + D-Glyceraldehyde 3-phosphate + H2O (R02722, EC 4.2.1.20). Catalysed by tryptophan synthase alpha chain: M949_0053; tryptophan synthase beta chain: M949_0050.

Reaction sequence 2
Step 1: Glycerone phosphate <=> D-Glyceraldehyde 3-phosphate. D-Glyceraldehyde 3-phosphate <=> Glycerone phosphate (R01015, EC 5.3.1.1). Catalysed by triosephosphate isomerase (TIM): M949_0016.
Step 2: D-Glyceraldehyde 3-phosphate <=> 3-Phospho-D-glyceroyl phosphate. D-Glyceraldehyde 3-phosphate + Orthophosphate + NAD+ <=> 3-Phospho-D-glyceroyl phosphate + NADH + H+ (R01061, EC 1.2.1.12). Catalysed by glyceraldehyde 3-phosphate dehydrogenase (phosphorylating): M949_1774.
Step 3: 3-Phospho-D-glyceroyl phosphate <=> 3-Phospho-D-glycerate. ATP + 3-Phospho-D-glycerate <=> ADP + 3-Phospho-D-glyceroyl phosphate (R01512, EC 2.7.2.3). Catalysed by phosphoglycerate kinase: M949_1259.
Step 4: 3-Phospho-D-glycerate <=> 2-Phospho-D-glycerate. 2-Phospho-D-glycerate <=> 3-Phospho-D-glycerate (R01518, EC 5.4.2.12). Catalysed by 2,3-bisphosphoglycerate-independent phosphoglycerate mutase: M949_0117.
Step 5: 2-Phospho-D-glycerate <=> Phosphoenolpyruvate. 2-Phospho-D-glycerate <=> Phosphoenolpyruvate + H2O (R00658, EC 4.2.1.11). Catalysed by enolase 1/2/3: M949_1465.
Step 6: Phosphoenolpyruvate => Pyruvate. ATP + Pyruvate <=> ADP + Phosphoenolpyruvate (R00200, EC 2.7.1.40). Catalysed by pyruvate kinase: M949_1382.

Reaction sequence 3
Step 1: D-Fructose 6-phosphate + D-Glyceraldehyde 3-phosphate <=> D-Erythrose 4-phosphate + D-Xylulose 5-phosphate (R01067, EC 2.2.1.1). Catalysed by transketolase: M949_2085, M949_2095.
Step 2: D-Erythrose 4-phosphate + D-Fructose 6-phosphate <=> Sedoheptulose 7-phosphate + D-Glyceraldehyde 3-phosphate. Sedoheptulose 7-phosphate + D-Glyceraldehyde 3-phosphate <=> D-Erythrose 4-phosphate + D-Fructose 6-phosphate (R08575, EC 2.2.1.2). Catalysed by transaldolase: M949_0278.
Step 3: Sedoheptulose 7-phosphate + D-Glyceraldehyde 3-phosphate <=> D-Ribose 5-phosphate + D-Xylulose 5-phosphate (R01641, EC 2.2.1.1). Catalysed by transketolase: M949_2085, M949_2095.
Step 4: D-Xylulose 5-phosphate <=> D-Ribulose 5-phosphate. D-Ribulose 5-phosphate <=> D-Xylulose 5-phosphate (R01529, EC 5.1.3.1). Catalysed by ribulose-phosphate 3-epimerase: M949_1685.
Step 5: D-Ribulose 5-phosphate <=> D-Ribose 5-phosphate. D-Ribose 5-phosphate <=> D-Ribulose 5-phosphate (R01056, EC 5.3.1.6). Catalysed by ribose 5-phosphate isomerase B: M949_1168.

Reaction sequence 4
Step 1: Oxaloacetate + Acetyl-CoA => Citrate. Citrate + CoA <=> Acetyl-CoA + H2O + Oxaloacetate (R00351, EC 2.3.3.1). Catalysed by citrate synthase: M949_1464.
Step 2: Citrate => Isocitrate. Citrate <=> cis-Aconitate + H2O (R01325, EC 4.2.1.3). Catalysed by aconitate hydratase: M949_0471. Then: Isocitrate <=> cis-Aconitate + H2O (R01900, EC 4.2.1.3). Catalysed by aconitate hydratase: M949_0471. Alternatively: Citrate <=> Isocitrate (R01324, EC 4.2.1.3). Catalysed by aconitate hydratase: M949_0471.
Step 3: Isocitrate => 2-Oxoglutarate. Isocitrate + NADP+ <=> Oxalosuccinate + NADPH + H+ (R01899, EC 1.1.1.42). Catalysed by isocitrate dehydrogenase: M949_0084. Then: Oxalosuccinate <=> 2-Oxoglutarate + CO2 (R00268, EC 1.1.1.42). Catalysed by isocitrate dehydrogenase: M949_0084. Alternatively: Isocitrate + NADP+ <=> 2-Oxoglutarate + CO2 + NADPH + H+ (R00267, EC 1.1.1.42). Catalysed by isocitrate dehydrogenase: M949_0084.

Reaction sequence 5
Step 1: L-Serine => O-Acetyl-L-serine. L-Serine + Acetyl-CoA <=> O-Acetyl-L-serine + CoA (R00586, EC 2.3.1.30). Catalysed by serine O-acetyltransferase: M949_0675, M949_1484.
Step 2: O-Acetyl-L-serine + Hydrogen sulfide => L-Cysteine. O-Acetyl-L-serine + Hydrogen sulfide <=> L-Cysteine + Acetate (R00897, EC 2.5.1.47). Catalysed by cysteine synthase: M949_0674.

Reaction sequence 6 (genes listed for only part of it)
Step 1: L-Aspartate => 4-Phospho-L-aspartate. ATP + L-Aspartate <=> ADP + 4-Phospho-L-aspartate (R00480, EC 2.7.2.4). Catalysed by aspartate kinase: M949_1745; bifunctional aspartokinase / homoserine dehydrogenase 1: M949_0737.
Step 2: 4-Phospho-L-aspartate => L-Aspartate 4-semialdehyde. L-Aspartate 4-semialdehyde + Orthophosphate + NADP+ <=> 4-Phospho-L-aspartate + NADPH + H+ (R02291, EC 1.2.1.11). Catalysed by aspartate-semialdehyde dehydrogenase: M949_1278.
Step 3: L-Aspartate 4-semialdehyde => (2S,4S)-4-Hydroxy-2,3,4,5-tetrahydrodipicolinate. L-Aspartate 4-semialdehyde + Pyruvate <=> (2S,4S)-4-Hydroxy-2,3,4,5-tetrahydrodipicolinate + H2O (R10147, EC 4.3.3.7). Catalysed by 4-hydroxy-tetrahydrodipicolinate synthase: M949_0305.
Step 4: (2S,4S)-4-Hydroxy-2,3,4,5-tetrahydrodipicolinate => 2,3,4,5-Tetrahydrodipicolinate. 2,3,4,5-Tetrahydrodipicolinate + NAD+ + H2O <=> (2S,4S)-4-Hydroxy-2,3,4,5-tetrahydrodipicolinate + NADH + H+ (R04198, EC 1.17.1.8). Catalysed by 4-hydroxy-tetrahydrodipicolinate reductase: M949_0157. Alternatively: 2,3,4,5-Tetrahydrodipicolinate + NADP+ + H2O <=> (2S,4S)-4-Hydroxy-2,3,4,5-tetrahydrodipicolinate + NADPH + H+ (R04199, EC 1.17.1.8). Catalysed by 4-hydroxy-tetrahydrodipicolinate reductase: M949_0157.
Step 5: 2,3,4,5-Tetrahydrodipicolinate => N-Succinyl-2-L-amino-6-oxoheptanedioate. Succinyl-CoA + 2,3,4,5-Tetrahydrodipicolinate + H2O <=> CoA + N-Succinyl-2-L-amino-6-oxoheptanedioate (R04365, EC 2.3.1.117). Catalysed by 2,3,4,5-tetrahydropyridine-2,6-dicarboxylate N-succinyltransferase: M949_0141.
Step 6: N-Succinyl-2-L-amino-6-oxoheptanedioate => N-Succinyl-LL-2,6-diaminoheptanedioate. N-Succinyl-LL-2,6-diaminoheptanedioate + 2-Oxoglutarate <=> N-Succinyl-2-L-amino-6-oxoheptanedioate + L-Glutamate (R04475, EC 2.6.1.17). Catalysed by acetylornithine/N-succinyldiaminopimelate aminotransferase: M949_0687.
Step 7: N-Succinyl-LL-2,6-diaminoheptanedioate => LL-2,6-Diaminoheptanedioate. Reaction R02734. No gene is listed for this step.
Step 8: LL-2,6-Diaminoheptanedioate <=> meso-2,6-Diaminoheptanedioate (R02735, EC 5.1.1.7). Catalysed by diaminopimelate epimerase: M949_2018.
Step 9: meso-2,6-Diaminoheptanedioate => L-Lysine. meso-2,6-Diaminoheptanedioate <=> L-Lysine + CO2 (R00451, EC 4.1.1.20). Catalysed by diaminopimelate decarboxylase: M949_1333.

Reaction sequence 7 (genes listed for only part of it)
Step 1: L-Aspartate => 4-Phospho-L-aspartate. Reaction R00480 (M949_1745, M949_0737), as in step 1 of reaction sequence 6.
Step 2: 4-Phospho-L-aspartate => L-Aspartate 4-semialdehyde. Reaction R02291 (M949_1278), as in step 2 of reaction sequence 6.
Step 3: L-Aspartate 4-semialdehyde => L-Homoserine. L-Homoserine + NAD+ <=> L-Aspartate 4-semialdehyde + NADH + H+ (R01773, EC 1.1.1.3). Catalysed by bifunctional aspartokinase / homoserine dehydrogenase 1: M949_0737. Alternatively: L-Homoserine + NADP+ <=> L-Aspartate 4-semialdehyde + NADPH + H+ (R01775, EC 1.1.1.3). Catalysed by bifunctional aspartokinase / homoserine dehydrogenase 1: M949_0737.
Step 4: L-Homoserine => O-Succinyl-L-homoserine. Succinyl-CoA + L-Homoserine <=> CoA + O-Succinyl-L-homoserine (R01777, EC 2.3.1.46). Catalysed by homoserine O-acetyltransferase/O-succinyltransferase: M949_0736.
Step 5: O-Succinyl-L-homoserine => L-Cystathionine. Reaction R03260. No gene is listed for this step.
Step 6: From the product of step 3: L-Homoserine => O-Phospho-L-homoserine. Reaction R01771. No gene is listed for this step.
Step 7: O-Phospho-L-homoserine => L-Cystathionine. Reaction R13363. No gene is listed for this step.
Step 8: L-Cystathionine => L-Homocysteine. Reaction R01286. No gene is listed for this step.
Step 9: L-Homocysteine => L-Methionine. 5-Methyltetrahydrofolate + L-Homocysteine <=> Tetrahydrofolate + L-Methionine (R00946, EC 2.1.1.13). Catalysed by 5-methyltetrahydrofolate--homocysteine methyltransferase: M949_0492, M949_0494. Alternatively: 5-Methyltetrahydropteroyltri-L-glutamate + L-Homocysteine <=> Tetrahydropteroyltri-L-glutamate + L-Methionine (R04405, EC 2.1.1.14). Catalysed by 5-methyltetrahydropteroyltriglutamate--homocysteine methyltransferase: M949_1931.

Reaction sequence 8 (genes listed for only part of it)
Step 1: Phosphoenolpyruvate + D-Erythrose 4-phosphate => 2-Dehydro-3-deoxy-D-arabino-heptonate 7-phosphate. Reaction R01826. No gene is listed for this step.
Step 2: 2-Dehydro-3-deoxy-D-arabino-heptonate 7-phosphate => 3-Dehydroquinate. 2-Dehydro-3-deoxy-D-arabino-heptonate 7-phosphate <=> 3-Dehydroquinate + Orthophosphate (R03083, EC 4.2.3.4). Catalysed by 3-dehydroquinate synthase: M949_0504.
Step 3: 3-Dehydroquinate => 3-Dehydroshikimate. 3-Dehydroquinate <=> 3-Dehydroshikimate + H2O (R03084, EC 4.2.1.10). Catalysed by 3-dehydroquinate dehydratase II: M949_1154.
Step 4: 3-Dehydroshikimate => Shikimate. Reaction R02413. No gene is listed for this step.
Step 5: Shikimate => Shikimate 3-phosphate. ATP + Shikimate <=> ADP + Shikimate 3-phosphate (R02412, EC 2.7.1.71). Catalysed by shikimate kinase: M949_1948.
Step 6: Shikimate 3-phosphate => 5-O-(1-Carboxyvinyl)-3-phosphoshikimate. Phosphoenolpyruvate + Shikimate 3-phosphate <=> Orthophosphate + 5-O-(1-Carboxyvinyl)-3-phosphoshikimate (R03460, EC 2.5.1.19). Catalysed by 3-phosphoshikimate 1-carboxyvinyltransferase: M949_1584.
Step 7: 5-O-(1-Carboxyvinyl)-3-phosphoshikimate => Chorismate. 5-O-(1-Carboxyvinyl)-3-phosphoshikimate <=> Chorismate + Orthophosphate (R01714, EC 4.2.3.5). Catalysed by chorismate synthase: M949_1882.

Reaction sequence 9
Step 1: Chorismate <=> Prephenate (R01715, EC 5.4.99.5). Catalysed by chorismate mutase: M949_1927.
Step 2: Prephenate => Phenylpyruvate. Prephenate <=> Phenylpyruvate + H2O + CO2 (R01373, EC 4.2.1.51). Catalysed by prephenate dehydratase: M949_2099.
Step 3: Phenylpyruvate => L-Phenylalanine. L-Phenylalanine + 2-Oxoglutarate <=> Phenylpyruvate + L-Glutamate (R00694, EC 2.6.1.1). Catalysed by aspartate aminotransferase: M949_0225, M949_1222, M949_1679.

Reaction sequence 10
Step 1: Chorismate => Prephenate. Reaction R01715 (M949_1927), as in step 1 of reaction sequence 9.
Step 2: Prephenate => 3-(4-Hydroxyphenyl)pyruvate. Prephenate + NAD+ <=> 3-(4-Hydroxyphenyl)pyruvate + CO2 + NADH + H+ (R01728, EC 1.3.1.12). Catalysed by prephenate dehydrogenase: M949_0389.
Step 3: 3-(4-Hydroxyphenyl)pyruvate => L-Tyrosine. L-Tyrosine + 2-Oxoglutarate <=> 3-(4-Hydroxyphenyl)pyruvate + L-Glutamate (R00734, EC 2.6.1.1). Catalysed by aspartate aminotransferase: M949_0225, M949_1222, M949_1679.

Reaction sequence 11 (genes listed for only part of it)
Step 1: 3-Phospho-D-glycerate <=> 3-Phosphonooxypyruvate. 3-Phospho-D-glycerate + NAD+ <=> 3-Phosphonooxypyruvate + NADH + H+ (R01513, EC 1.1.1.95). Catalysed by D-3-phosphoglycerate dehydrogenase / 2-oxoglutarate reductase: M949_0132, M949_0741.
Step 2: 3-Phosphonooxypyruvate <=> O-Phospho-L-serine. O-Phospho-L-serine + 2-Oxoglutarate <=> 3-Phosphonooxypyruvate + L-Glutamate (R04173, EC 2.6.1.52). Catalysed by phosphoserine aminotransferase: M949_0131.
Step 3: O-Phospho-L-serine => L-Serine. Reaction R00582. No gene is listed for this step.

Reaction sequence 12 (genes listed for only part of it)
Step 1: D-Ribulose 5-phosphate + Formaldehyde <=> D-arabino-Hex-3-ulose 6-phosphate. Reaction R05338. No gene is listed for this step.
Step 2: D-arabino-Hex-3-ulose 6-phosphate <=> D-Fructose 6-phosphate. Reaction R05339. No gene is listed for this step.
Step 3: D-Fructose 6-phosphate <=> D-Fructose 1,6-bisphosphate. ATP + D-Fructose 6-phosphate <=> ADP + D-Fructose 1,6-bisphosphate (R00756, EC 2.7.1.11). Catalysed by 6-phosphofructokinase 1: M949_1773.
Step 4: D-Fructose 1,6-bisphosphate <=> D-Glyceraldehyde 3-phosphate. D-Fructose 1,6-bisphosphate <=> Glycerone phosphate + D-Glyceraldehyde 3-phosphate (R01068, EC 4.1.2.13). Catalysed by fructose-bisphosphate aldolase, class II: M949_1422.

Further reactions
3-Methyl-2-oxobutanoic acid <=> L-Valine. L-Valine + 2-Oxoglutarate <=> 3-Methyl-2-oxobutanoic acid + L-Glutamate (R01214, EC 2.6.1.42). Catalysed by branched-chain amino acid aminotransferase: M949_0589.
(S)-3-Methyl-2-oxopentanoic acid <=> L-Isoleucine. L-Isoleucine + 2-Oxoglutarate <=> (S)-3-Methyl-2-oxopentanoic acid + L-Glutamate (R02199, EC 2.6.1.42). Catalysed by branched-chain amino acid aminotransferase: M949_0589.
N-Acetyl-L-glutamate 5-semialdehyde => N-Acetylornithine. N-Acetylornithine + 2-Oxoglutarate <=> N-Acetyl-L-glutamate 5-semialdehyde + L-Glutamate (R02283, EC 2.6.1.11). Catalysed by acetylornithine/N-succinyldiaminopimelate aminotransferase: M949_0687.
L-Methionine => S-Adenosyl-L-methionine. Orthophosphate + Diphosphate + S-Adenosyl-L-methionine <=> ATP + L-Methionine + H2O (R00177, EC 2.5.1.6). Catalysed by S-adenosylmethionine synthetase: M949_0894.
S-Adenosyl-L-homocysteine => S-Ribosyl-L-homocysteine. S-Adenosyl-L-homocysteine + H2O <=> S-Ribosyl-L-homocysteine + Adenine (R00194, EC 3.2.2.9). Catalysed by adenosylhomocysteine nucleosidase: M949_0631.
L-Arogenate => L-Phenylalanine. L-Arogenate <=> L-Phenylalanine + H2O + CO2 (R00691, EC 4.2.1.51). Catalysed by prephenate dehydratase: M949_2099.
L-Serine + L-Homocysteine => L-Cystathionine. L-Serine + L-Homocysteine <=> L-Cystathionine + H2O (R01290, EC 4.2.1.22). Catalysed by cystathionine beta-synthase: M949_1970.
D-Ribose 5-phosphate => 5-Phospho-alpha-D-ribose 1-diphosphate. ATP + D-Ribose 5-phosphate <=> AMP + 5-Phospho-alpha-D-ribose 1-diphosphate (R01049, EC 2.7.6.1). Catalysed by ribose-phosphate pyrophosphokinase: M949_1085.
L-Aspartate <=> Oxaloacetate. L-Aspartate + 2-Oxoglutarate <=> Oxaloacetate + L-Glutamate (R00355, EC 2.6.1.1). Catalysed by aspartate aminotransferase: M949_0225, M949_1222, M949_1679.
L-Aspartate => L-Asparagine. ATP + L-Aspartate + L-Glutamine + H2O <=> AMP + Diphosphate + L-Asparagine + L-Glutamate (R00578, EC 6.3.5.4). Catalysed by asparagine synthase (glutamine-hydrolysing): M949_0089, M949_1606.
L-Glutamate => L-Glutamine. ATP + L-Glutamate + Ammonia <=> ADP + Orthophosphate + L-Glutamine (R00253, EC 6.3.1.2). Catalysed by glutamine synthetase: M949_1068.
Glycine <=> L-Serine. 5,10-Methylenetetrahydrofolate + Glycine + H2O <=> Tetrahydrofolate + L-Serine (R00945, EC 2.1.2.1). Catalysed by glycine hydroxymethyltransferase: M949_1590.
L-Serine => Pyruvate. L-Serine <=> Pyruvate + Ammonia (R00220, EC 4.3.1.17). Catalysed by L-serine dehydratase: M949_0607.
O-Phospho-L-serine => L-Cysteine. O-Phospho-L-serine + Hydrogen sulfide <=> L-Cysteine + Orthophosphate (R07274, EC 2.5.1.47). Catalysed by cysteine synthase: M949_0674.
L-Leucine <=> 4-Methyl-2-oxopentanoate. L-Leucine + 2-Oxoglutarate <=> 4-Methyl-2-oxopentanoate + L-Glutamate (R01090, EC 2.6.1.42). Catalysed by branched-chain amino acid aminotransferase: M949_0589.

Name of this pathway: Biosynthesis of amino acids - Riemerella anatipestifer CH3
KEGG pathway rat01230
Class: Pathway map

Modules complete in this genome
Cysteine biosynthesis, serine => cysteine (M00021)
Tryptophan biosynthesis, chorismate => tryptophan (M00023)
Citrate cycle, first carbon oxidation, oxaloacetate => 2-oxoglutarate (M00010)
Glycolysis, core module involving three-carbon compounds (M00002)
PRPP biosynthesis, ribose-5P => PRPP (M00005)
Pentose phosphate pathway, non-oxidative phase, fructose-6P => ribose-5P (M00007)
